Path2Models BMID000000141999: Valine, leucine and isoleucine degradation
Organism: Pseudomonas stutzeri (strain A1501)
29 reactions and 43 genes.
The model assigns no subsystems; reactions are grouped by the KEGG pathway of their KEGG reaction, so a group may be only a fragment of its pathway. Arrows are two-way because the pipeline did not curate directions.

- acetoacetate + succinyl-CoA(5-) <=> acetoacetyl-CoA(4-) + succinate(2-) in the intracellular. succinyl-CoA:acetoacetate CoA-transferase (EC 2.8.3.5), encoded by PST_3218 or PST_3219. KEGG R00410.
- CoA + acetoacetyl-CoA(4-) <=> 2 acetyl-CoA(4-) in the intracellular. Acetyl-CoA:acetyl-CoA C-acetyltransferase (EC 2.3.1.16, 2.3.1.9), encoded by PST_0684 or PST_1916 or PST_2502 or PST_3220. KEGG R00238.
- acetoacetate + acetyl-CoA(4-) <=> (3S)-3-hydroxy-3-methylglutaryl-CoA(5-) in the intracellular. (S)-3-hydroxy-3-methylglutaryl-CoA acetoacetate-lyase (acetyl-CoA-forming) (EC 4.1.3.4), encoded by PST_1716 or PST_3217 or MetaCyc_GJER_1716_MONOMER or MetaCyc_GJER_3211_MONOMER. KEGG R01360.
- H2O + 3-methylglutaconyl-CoA <=> (3S)-3-hydroxy-3-methylglutaryl-CoA(5-) in the intracellular. (S)-3-Hydroxy-3-methylglutaryl-CoA hydro-lyase (trans-3-methylglutaconyl-CoA-forming) (EC 4.2.1.18), encoded by PST_3215. KEGG R02085.
- CoA + 2-methylacetoacetyl-CoA(4-) <=> acetyl-CoA(4-) + propionyl-CoA(4-) in the intracellular. acetyl-CoA:propanoyl-CoA 2-C-acetyltransferase (EC 2.3.1.16, 2.3.1.9), encoded by PST_1727. KEGG R00927.
- CoA + NAD(+) + (S)-methylmalonate semialdehyde <=> NADH(2-) + CO(2) + propionyl-CoA(4-) in the intracellular. (S)-Methylmalonate semialdehyde:NAD+ oxidoreductase (CoA-propanoylating) (EC 1.2.1.27), encoded by PST_0494 or PST_1926. KEGG R00935.
- 2 H(+) + (S)-3-methyl-2-oxovalerate + Thiamine diphosphate <=> CO(2) + 2-Methyl-1-hydroxybutyl-TPP in the intracellular. R07603 (EC 1.2.4.4), encoded by PST_1877. KEGG R07603.
- H(+) + [Dihydrolipoyllysine-residue (2-methylpropanoyl)transferase] S-(2-methylbutanoyl)dihydrolipoyllysine + Thiamine diphosphate <=> 2-Methyl-1-hydroxybutyl-TPP + Enzyme N6-(lipoyl)lysine in the intracellular. R07604 (EC 1.2.4.4), encoded by PST_1877. KEGG R07604.
- H(+) + NADH(2-) + Enzyme N6-(lipoyl)lysine <=> dihydrolipoylprotein + NAD(+) in the intracellular. enzyme N6-(dihydrolipoyl)lysine:NAD+ oxidoreductase (EC 1.8.1.4), encoded by PST_1877 or PST_1875 or PST_1876 or PST_3852 or PST_3853. KEGG R07618.
- dihydrolipoylprotein + 2-methylbutanoyl-CoA <=> CoA + [Dihydrolipoyllysine-residue (2-methylpropanoyl)transferase] S-(2-methylbutanoyl)dihydrolipoyllysine in the intracellular. (S)-2-methylbutanoyl-CoA:enzyme N6-(dihydrolipoyl)lysine S-(2-methylbutanoyl)transferase (EC 2.3.1.168), encoded by PST_1877. KEGG R03174.
- H2O + (3R)-beta-leucine zwitterion + NAD(+) <=> H(+) + NADH(2-) + NH4(+) + 3-oxo-4-methylpentanoate in the intracellular. (3R)-beta-leucine:NAD+ oxidoreductase(deaminating) (EC 1.4.1.9), encoded by PST_0867. KEGG R03960.
- H(+) + NADH(2-) + NH4(+) + 4-methyl-2-oxopentanoate <=> L-leucine zwitterion + H2O + NAD(+) in the intracellular. L-leucine:NAD+ oxidoreductase (deaminating) (EC 1.4.1.9), encoded by PST_0867 or PST_3850 or MetaCyc_GJER_868_MONOMER. KEGG R01088.
- 4-methyl-2-oxopentanoate + L-glutamate <=> L-leucine zwitterion + 2-oxoglutarate in the intracellular. L-Leucine:2-oxoglutarate aminotransferase (EC 2.6.1.42, 2.6.1.6, 2.6.1.67), encoded by PST_3850 or PST_0867 or MetaCyc_GJER_3845_MONOMER. KEGG R01090.
- 3-methyl-2-oxobutanoate + L-glutamate <=> L-valine zwitterion + 2-oxoglutarate in the intracellular. L-Valine:2-oxoglutarate aminotransferase (EC 2.6.1.42, 2.6.1.6), encoded by PST_3850 or PST_0867 or PST_2537 or MetaCyc_GJER_3845_MONOMER. KEGG R01214.
- 2-oxoglutarate + L-isoleucine zwitterion <=> (S)-3-methyl-2-oxovalerate + L-glutamate in the intracellular. L-Isoleucine:2-oxoglutarate aminotransferase (EC 2.6.1.42, 2.6.1.67), encoded by PST_3850 or PST_0867 or MetaCyc_GJER_3845_MONOMER. KEGG R02199.
- H2O + L-isoleucine zwitterion + dioxygen <=> NH4(+) + hydrogen peroxide + (S)-3-methyl-2-oxovalerate in the intracellular. L-Isoleucine:oxygen oxidoreductase (deaminating) (EC 1.4.3.2), encoded by PST_3850. KEGG R02197.
- H(+) + NADH(2-) + NH4(+) + 3-methyl-2-oxobutanoate <=> L-valine zwitterion + H2O + NAD(+) in the intracellular. L-Valine:NAD+ oxidoreductase(deaminating) (EC 1.4.1.23, 1.4.1.9), encoded by PST_0867 or PST_2537 or PST_3850. KEGG R01434.
- 3-hydroxy-2-isobutyrate + NAD(+) <=> H(+) + NADH(2-) + (S)-methylmalonate semialdehyde in the intracellular. 3-Hydroxy-2-methylpropanoate:NAD+ oxidoreductase (EC 1.1.1.31, 1.1.1.35), encoded by PST_1726 or PST_1924 or PST_2974 or MetaCyc_GJER_1923_MONOMER or MetaCyc_GJER_2969_MONOMER. KEGG R05066.
- H2O + NAD(+) + (S)-methylmalonate semialdehyde <=> 2 H(+) + NADH(2-) + methylmalonate(2-) in the intracellular. (S)-Methylmalonate semialdehyde:NAD+ oxidoreductase (EC 1.2.1.3), encoded by PST_2071 or PST_3679. KEGG R03869.
- H(+) + NADH(2-) + 2-methylacetoacetyl-CoA(4-) <=> (2S,3S)-3-hydroxy-2-methylbutanoyl-CoA(4-) + NAD(+) in the intracellular. (2S,3S)-3-hydroxy-2-methylbutanoyl-CoA:NAD+ oxidoreductase (EC 1.1.1.178, 1.1.1.35), encoded by PST_1726. KEGG R04203.
- H2O + 2-methylbut-2-enoyl-CoA <=> (2S,3S)-3-hydroxy-2-methylbutanoyl-CoA(4-) in the intracellular. (2S,3S)-3-Hydroxy-2-methylbutanoyl-CoA hydro-liase (EC 4.2.1.17), encoded by PST_1648 or PST_1726 or PST_1925 or PST_2249. KEGG R04204.
- L-alanine zwitterion + (S)-methylmalonate semialdehyde <=> (S)-3-aminoisobutyric acid zwitterion + pyruvate in the intracellular. L-Alanine:3-oxopropanoate aminotransferase (EC 2.6.1.18), encoded by PST_0045. KEGG R04187.
- 2-oxoglutarate + (S)-3-aminoisobutyric acid zwitterion <=> L-glutamate + (S)-methylmalonate semialdehyde in the intracellular. L-3-amino-isobutanoate:2-oxoglutarate aminotransferase (EC 2.6.1.22), encoded by MetaCyc_GJER_741_MONOMER. KEGG R04188.
- H(+) + ADP + phosphate + 3-methylglutaconyl-CoA <=> ATP + 3-methylbut-2-enoyl-CoA + bicarbonate in the intracellular. 3-Methylcrotonoyl-CoA:carbon-dioxide ligase (ADP-forming) (EC 6.4.1.4), encoded by PST_3214 or PST_3216. KEGG R04138.
- H2O + 3-methylbut-2-enoyl-CoA <=> 3-hydroxyisovaleryl-CoA in the intracellular. 3-Hydroxyisopentyl-CoA hydro-lyase (EC 4.2.1.17), encoded by PST_1648 or PST_1726 or PST_1925 or PST_2249. KEGG R04137.
- H(+) + isovaleryl-CoA + FAD <=> H(+) + FADH2 + 3-methylbut-2-enoyl-CoA in the intracellular. 3-methylbutanoyl-CoA:(acceptor) 2,3-oxidoreductase (EC 1.3.8.4, 1.3.8.7, 1.3.99.10, 1.3.99.3), encoded by PST_3213 or PST_1694 or PST_2197 or PST_3552. KEGG R04095.
- H2O + methacrylyl-CoA <=> (S)-3-hydroxyisobutyryl-CoA in the intracellular. (S)-3-Hydroxyisobutyryl-CoA hydro-lyase (EC 4.2.1.17), encoded by PST_1648 or PST_1726 or PST_1925 or PST_2249. KEGG R04224.
- AH2 + methacrylyl-CoA <=> isobutyryl-CoA + an oxidized electron acceptor in the intracellular. 2-methylpropanoyl-CoA:(acceptor) 2,3-oxidoreductase (EC 1.3.8.1, 1.3.8.7, 1.3.99.-, 1.3.99.12), encoded by PST_1694 or PST_2197 or PST_3552 or PST_3878. KEGG R02661.
- AH2 + 2-methylbut-2-enoyl-CoA <=> 2-methylbutanoyl-CoA + an oxidized electron acceptor in the intracellular. (S)-2-methylbutanoyl-CoA:acceptor 2,3-oxidoreductase (EC 1.3.8.1, 1.3.8.7, 1.3.99.12, 1.3.99.2, 1.3.99.3), encoded by PST_1694 or PST_2197 or PST_3552 or PST_3878. KEGG R03172.